AGORA2 Escherichia coli KTE127: Glycine, serine, alanine, and threonine metabolism
Organism: Escherichia coli KTE127
21 reactions and 38 genes.

- L-aspartate + ATP => 4-Phospho-L-aspartate + ADP in the cytosol. aspartate kinase, irreversible, encoded by 1182714.3.225.peg or 1182714.3.308.peg or 1182714.3.764.peg.
- L-Aspartate 4-semialdehyde + NADP+ + phosphate <=> 4-Phospho-L-aspartate + H+ + NADPH in the cytosol. aspartate-semialdehyde dehydrogenase (EC 1.2.1.11), encoded by 1182714.3.3458_2.peg or 1182714.3.4696_2.peg. MetaNetX MNXR832.
- Choline + NAD+ => betaine aldehyde + H+ + NADH in the cytosol. choline dehydrogenase (EC 1.1.1.-, 1.1.1.1), encoded by A1YE_RS18825 or (A1YE_RS21360 or A1YE_RS13560 or A1YE_RS12660 or WP_001058802.1 or WP_000645191.1 or A1YE_RS18730 or A1YE_RS00925 or WP_001362455.1). Rhea 33054; KEGG R08557; MetaNetX MNXR96697.
- betaine aldehyde + H2O + NAD+ => glycine betaine + 2 H+ + NADH in the cytosol. betaine-aldehyde dehydrogenase (EC 1.2.1.8), encoded by A1YE_RS18820. Rhea 15308; KEGG R02565; MetaNetX MNXR96237.
- betaine aldehyde + H2O + NADP+ => glycine betaine + 2 H+ + NADPH in the cytosol. betaine-aldehyde dehydrogenase (EC 1.2.1.8), encoded by A1YE_RS18820. Rhea 30070; KEGG R02566; MetaNetX MNXR96238.
- L-homoserine + NAD+ <=> L-Aspartate 4-semialdehyde + H+ + NADH in the cytosol. homoserine dehydrogenase (NADH) (EC 1.1.1.3), encoded by 1182714.3.225_1.peg or 1182714.3.764_1.peg. MetaNetX MNXR3044.
- L-homoserine + NADP+ <=> L-Aspartate 4-semialdehyde + H+ + NADPH in the cytosol. homoserine dehydrogenase (NADPH) (EC 1.1.1.3), encoded by 1182714.3.225.peg or 1182714.3.764.peg. MetaNetX MNXR3045.
- ATP + L-homoserine => ADP + H+ + O-phosphonato-L-homoserine(2-) in the cytosol. homoserine kinase (EC 2.7.1.39), encoded by 1182714.3.765_6.peg. Rhea 13988; KEGG R01771; MetaNetX MNXR100737.
- H2O + O-phosphonato-L-homoserine(2-) => phosphate + L-threonine in the cytosol. Threonine Synthase (EC 4.2.3.1), encoded by 1182714.3.766.peg. KEGG R01466; MetaNetX MNXR104846.
- L-threonine => Acetaldehyde + Glycine in the cytosol. Threonine aldolase, encoded by 1182714.3.1737.peg.
- Glycine + H+ + Lipoylprotein => S-Aminomethyldihydrolipoylprotein + CO2 in the cytosol. glycine-cleavage complex (EC 1.4.4.2), encoded by A1YE_RS04960. MetaNetX MNXR55549.
- S-Aminomethyldihydrolipoylprotein + 5,6,7,8-Tetrahydrofolate => Dihydrolipolprotein + 5,10-Methylenetetrahydrofolate + Ammonium in the cytosol. glycine cleavage complex (EC 2.1.2.10), encoded by (A1YE_RS04950 and A1YE_RS04955) or (A1YE_RS06995 or WP_001028614.1). MetaNetX MNXR82977.
- Dihydrolipolprotein + NAD+ => H+ + Lipoylprotein + NADH in the cytosol. glycine-cleavage complex (EC 1.8.1.4), encoded by A1YE_RS19965 or (A1YE_RS04955 and A1YE_RS04960) or (A1YE_RS04955 and unknown genes. MetaNetX MNXR2572.
- L-serine + 5,6,7,8-Tetrahydrofolate <=> Glycine + H2O + 5,10-Methylenetetrahydrofolate in the cytosol. Glycine Hydroxymethyltransferase, Reversible (EC 2.1.2.1), encoded by 1182714.3.3673.peg. Rhea 15484; KEGG R00945; MetaNetX MNXR100142.
- Acetyl-CoA + Glycine <=> L-2-amino-3-oxobutanoic acid + CoA in the cytosol. glycine C-acetyltransferase (EC 2.3.1.29), encoded by 1182714.3.4265_5.peg or 1182714.3.4935_4.peg. MetaNetX MNXR69171.
- NAD+ + L-threonine => L-2-amino-3-oxobutanoic acid + H+ + NADH in the cytosol. L-threonine dehydrogenase (EC 1.1.1.103), encoded by 1182714.3.4934.peg. MetaNetX MNXR69968.
- L-threonine => 2-Oxobutanoate + Ammonium in the cytosol. L-Threonine Deaminase (EC 4.3.1.19), encoded by 1182714.3.4404_2.peg or 1182714.3.9_3.peg. KEGG R00996; MetaNetX MNXR104714.
- H2O + H+ + O-Carbamoyl-L-serine <=> CO2 + 2 Ammonium + Pyruvate in the cytosol. O-carbamoyl-L-serine ammonia-lyase (decarboxylating; pyruvate-forming), encoded by WP_000626404.1 or WP_000624291.1.
- 3-phosphonatooxypyruvate(3-) + L-glutamate => 2-Oxoglutarate + O-Phospho-L-serine in the cytosol. Phosphoserine Transaminase (EC 2.6.1.52), encoded by 1182714.3.1775_2.peg. Rhea 14332; KEGG R04173; MetaNetX MNXR103225.
- H2O + O-Phospho-L-serine => phosphate + L-serine in the cytosol. Phosphoserine Phosphatase (L-Serine) (EC 3.1.3.3), encoded by 1182714.3.742_4.peg. Rhea 21211; KEGG R00582; MetaNetX MNXR103260.
- D-serine => Ammonium + Pyruvate in the cytosol. d_Serine deaminase (EC 4.3.1.18), encoded by A1YE_RS07585 or WP_000426461.1. MetaNetX MNXR84189.